One subsystem of 1207470.4 (emmamglass/PATHGENN), a genome-scale metabolic model of Streptococcus pyogenes M1 476: 3 reactions and 3 genes.
The model file names no subsystems; reactions are grouped by the subsystem or pathway that their identifiers have in BiGG, VMH, KEGG or MetaCyc, so a group may be only a fragment of its pathway.
The model names genes by KEGG entries, such as spy:SPy_2103. These are probably homologs, not this organism's own genes.

1. Catechol:oxygen 2,3-oxidoreductase(decyclizing), EC 1.13.11.2
   Catechol + O2 -> 2-Hydroxymuconic semialdehyde + H+  (cytosol)
   Genes: spy:SPy_2103 or too:C7K38_03785

2. 2,3-dihydroxybenzenesulfonate 2,3-dioxygenase, EC 1.13.11.2
   3-Sulfocatechol + H2O + O2 -> 2 H+ + Sulfite + 2-Hydroxymuconate  (cytosol)
   Genes: spy:SPy_2103 or too:C7K38_03785

3. 4-oxalocrotonate tautomerase, EC 5.3.2.-, 5.3.2.6
   2-Hydroxymuconate <-> 4-Oxalocrotonate  (cytosol)
   Genes: spy:SPy_1139

Subsystem: Benzoate degradation